Path2Models BMID000000141224: Nitrotoluene degradation
Organism: Sinorhizobium medicae (strain WSM419)
4 reactions and 5 genes.
The model assigns no subsystems; reactions are grouped by the KEGG pathway of their KEGG reaction, so a group may be only a fragment of its pathway. Arrows are two-way because the pipeline did not curate directions.

- 2,4-Diamino-6-nitrotoluene <-> 2,4-Diamino-6-hydroxylaminotoluene in the intracellular. R08034 (EC 1.12.7.2, 1.12.99.6, 1.2.7.1, 1.2.7.4, 1.2.99.2, 2.1.1.245), encoded by Smed_2881 or Smed_2883 or Smed_4004 or Smed_4005.
- H2O + 2-hydroxylamino-4,6-dinitrotoluene + 2 NAD(+) <-> 2 H(+) + 2 NADH(2-) + 2,4,6-trinitrotoluene in the intracellular. R08042 (EC 1.-.-.-), encoded by Smed_1245.
- 2 H(+) + 2 NADH(2-) + 2,4,6-trinitrotoluene <-> 4-hydroxylamino-2,6-dinitrotoluene + H2O + 2 NAD(+) in the intracellular. R08017 (EC 1.-.-.-), encoded by Smed_1245.
- 2 H(+) + 2,4,6-trinitrotoluene + 2 NADPH <-> 4-hydroxylamino-2,6-dinitrotoluene + H2O + 2 NADP(+) in the intracellular. R08014 (EC 1.-.-.-, 1.7.1.-), encoded by Smed_1245.

Genes: Smed_2881, Smed_2883, Smed_4004, Smed_4005, Smed_1245